Nucleotide Metabolism in Leuconostoc citreum
Subsystem of Leuconostoc citreum 1300 LCIT 132 3537 30873 (ModelSEED/AGORA2_models), a genome-scale metabolic model of Leuconostoc citreum. It holds 3 reactions and 4 genes.
The model file names no subsystems; reactions are grouped by the subsystem or pathway that their identifiers have in BiGG, VMH, KEGG or MetaCyc, so a group may be only a fragment of its pathway.

reaction | equation | compartment | EC | gene rule | PMID
adenylate kinase (Inorganic triphosphate) | AMP + triphosphate(5-) ⇌ ADP + Diphosphate | cytoplasm | 2.7.4.3 | ADC70_RS08495 | -
Phosphoribosylaminoimidazole carboxylase | 5-amino-1-(5-phospho-D-ribosyl)imidazole + ATP + Bicarbonate → 5-amino-1-(5-phospho-D-ribosyl)imidazole-4-carboxylate + ADP + H+ + phosphate | cytoplasm | 4.1.1.21 | ADC70_RS05410 and ADC70_RS05415 | -
CTP Synthase (NH3) | ATP + Ammonium + UTP → ADP + CTP + 2 H+ + phosphate | cytoplasm | 6.3.4.2 | ADC70_RS03780 | -